A KEGG organism pathway
Organism: Caproiciproducens lactatisolvens (Prokaryotes > Bacteria > Clostridia > Caproiciproducens)
Genes are placed on KEGG's reference pathway by orthology. The organism may not use every step.
Only part of this genome's gene assignments is listed here.

Reactions:
Cobalt-sirohydrochlorin => Cobalt-factor III. Cobalt-sirohydrochlorin + S-Adenosyl-L-methionine <=> Cobalt-factor III + S-Adenosyl-L-homocysteine (R05808, EC 2.1.1.151). Catalysed by precorrin-2/cobalt-factor-2 C20-methyltransferase: cobI (ACRQV7_02765).
Precorrin 2 => Precorrin 3A. S-Adenosyl-L-methionine + Precorrin 2 <=> S-Adenosyl-L-homocysteine + Precorrin 3A + H+ (R03948, EC 2.1.1.130). Catalysed by precorrin-2/cobalt-factor-2 C20-methyltransferase: cobI.
L-Tyrosine => Iminoglycine. L-Tyrosine + S-Adenosyl-L-methionine + Reduced acceptor <=> Iminoglycine + 4-Cresol + 5'-Deoxyadenosine + L-Methionine + Acceptor (R10246, EC 4.1.99.19). Catalysed by 2-iminoacetate synthase: hydG (ACRQV7_11685).

Name of this pathway: Biosynthesis of cofactors - Caproiciproducens lactatisolvens
KEGG pathway clav01240
Class: Pathway map
